Glycerolipid metabolism in Metapseudomonas resinovorans NBRC 106553
Subsystem of KBase model GCF_000412695.1, a genome-scale metabolic model of Metapseudomonas resinovorans NBRC 106553. It holds 4 reactions and 29 genes.
The model file names no subsystems; reactions are grouped by the subsystem or pathway that their identifiers have in BiGG, VMH, KEGG or MetaCyc, so a group may be only a fragment of its pathway.

reaction | equation | compartment | EC | gene rule | PMID
glycerol:NAD+ 2-oxidoreductase | NAD + Glycerol ⇌ NADH + H+ + Glycerone | cytosol | 1.1.1.6 | PCA10_RS14030 | -
ATP:glycerol 3-phosphotransferase | ATP + Glycerol ⇌ ADP + H+ + Glycerol-3-phosphate | cytosol | 2.7.1.30 | PCA10_RS21525 | -
Glycerol:NAD+ oxidoreductase | NAD + Glycerol ⇌ NADH + H+ + D-Glyceraldehyde | cytosol | 1.1.1.-, 1.1.1.1, 1.1.1.21 | PCA10_RS15475 and PCA10_RS03610 and PCA10_RS26965 and PCA10_RS27850 and PCA10_RS14770 and PCA10_RS11810 and PCA10_RS12865 and PCA10_RS14700 and PCA10_RS15750 | -
D-Glyceraldehyde:NAD+ oxidoreductase | H2O + NAD + D-Glyceraldehyde → NADH + 2 H+ + Glycerate | cytosol | 1.2.1.3 | PCA10_RS03815 and PCA10_RS07740 and PCA10_RS13950 and PCA10_RS27505 and PCA10_RS21560 and PCA10_RS04215 and PCA10_RS16105 and PCA10_RS12860 and PCA10_RS07035 and PCA10_RS01295 and PCA10_RS15755 and PCA10_RS23485 and PCA10_RS19285 and PCA10_RS13480 and PCA10_RS13155 and PCA10_RS15505 and PCA10_RS24690 and PCA10_RS17995 | -